Sulfur metabolism in Rhodoferax saidenbachensis
Subsystem of KBase model GCF_001955715.1, a genome-scale metabolic model of Rhodoferax saidenbachensis. It holds 4 reactions and 3 genes.
The model file names no subsystems; reactions are grouped by the subsystem or pathway that their identifiers have in BiGG, VMH, KEGG or MetaCyc, so a group may be only a fragment of its pathway.

reaction | equation | compartment | EC | gene rule | PMID
rxn05256_c0: AMP,sulfite:thioredoxin-disulfide oxidoreductase(adenosine-5'-phosphosulfate-forming) | APS + trdrd -> AMP + H+ + Sulfite + trdox | cytosol | 1.8.4.10 | RS694_RS10640 | -
rxn00623_c0: hydrogen-sulfide:NADP+ oxidoreductase | 3 H2O + 3 NADP + H2S <-> 3 NADPH + 3 H+ + Sulfite | cytosol | 1.8.1.2, 1.8.2.2 | RS694_RS10630 | -
rxn05239_c0: adenosine 3',5'-bisphosphate,sulfite:oxidized-thioredoxin oxidoreductase (3'-phosphoadenosine-5'-phosphosulfate -forming) | 3-phosphoadenylylsulfate + trdrd -> Adenosine 3-5-bisphosphate + H+ + Sulfite + trdox | cytosol | 1.8.4.8 | RS694_RS10640 | -
rxn08468_c0: FMNH2-dependent monooxygenase (methanesulfonate) | O2 + FMNH2 + methanesulfonate -> H2O + FMN + Formaldehyde + H+ + Sulfite | cytosol | 1.14.14.34 | RS694_RS00640 | -